One subsystem of Path2Models BMID000000142115, a genome-scale metabolic model of Pseudomonas stutzeri CCUG 29243: 7 reactions and 9 genes.
The model assigns no subsystems; reactions are grouped by the KEGG pathway of their KEGG reaction, so a group may be only a fragment of its pathway. Arrows are two-way because the pipeline did not curate directions.

1. trans-3-Chloro-2-propene-1-ol:NAD+ oxidoreductase, EC 1.1.1.1
   H(+) + NADH(2-) + trans-3-Chloroallyl aldehyde <-> 3-chloroprop-2-en-1-ol + NAD(+)  (intracellular)
   Genes: A458_03055 or A458_08385 or A458_17405 or A458_21270

2. cis-3-chloro-2-propene-1-ol:NAD+ oxidoreductase, EC 1.1.1.1
   H(+) + NADH(2-) + cis-3-Chloroallyl aldehyde <-> cis-3-chloroprop-2-en-1-ol + NAD(+)  (intracellular)
   Genes: A458_03055 or A458_08385 or A458_17405 or A458_21270

3. Chloroacetaldehyde:NAD+ oxidoreductase, EC 1.2.1.-, 1.2.1.3
   2 H(+) + NADH(2-) + chloroacetate <-> chloroacetaldehyde + H2O + NAD(+)  (intracellular)
   Genes: A458_01960 or A458_03050 or A458_10395

4. 2-chloroethanol:cytochrome c oxidoreductase, EC 1.1.2.8
   2 H(+) + chloroacetaldehyde + 2 ferrocytochrome c <-> 2 ferricytochrome c + 2-chloroethanol  (intracellular)
   Genes: A458_09430 or A458_09460

5. 2-chloroethanol:cytochrome c oxidoreductase, EC 1.1.2.7
   2 H(+) + 2 a reduced cytochrome cL + chloroacetaldehyde <-> 2-chloroethanol + 2 Cytochrome cL  (intracellular)
   Genes: A458_09430 or A458_09460

6. R05237, EC 1.2.1.3
   H2O + trans-3-Chloroallyl aldehyde <-> 2 H(+) + 3-chloroacrylate  (intracellular)
   Genes: A458_01960 or A458_03050 or A458_10395

7. R05238, EC 1.2.1.3
   H2O + cis-3-Chloroallyl aldehyde <-> 2 H(+) + cis-3-Chloroacrylic acid  (intracellular)
   Genes: A458_01960 or A458_03050 or A458_10395

Subsystem: Chloroalkane and chloroalkene degradation